# Microbial metabolism in diverse environments - Nocardia yunnanensis (part 3 of 3)
KEGG pathway nyu01120
Organism: Nocardia yunnanensis (Prokaryotes > Bacteria > Actinomycetota > Nocardia)
Projected from a reference pathway through KEGG orthologs, so not all of it need apply to this organism.

Further reactions
* L-Homoserine <=> L-Aspartate 4-semialdehyde. L-Homoserine + NAD+ <=> L-Aspartate 4-semialdehyde + NADH + H+ (R01773, EC 1.1.1.3). Catalysed by homoserine dehydrogenase: D7D52_15045, D7D52_26455.
* L-Homoserine <=> L-Aspartate 4-semialdehyde. L-Homoserine + NADP+ <=> L-Aspartate 4-semialdehyde + NADPH + H+ (R01775, EC 1.1.1.3). Catalysed by homoserine dehydrogenase: D7D52_15045, D7D52_26455.
* L-Homoserine <=> O-Succinyl-L-homoserine. Succinyl-CoA + L-Homoserine <=> CoA + O-Succinyl-L-homoserine (R01777, EC 2.3.1.46). Catalysed by homoserine O-acetyltransferase/O-succinyltransferase: D7D52_15820.
* Androstenedione <=> Androsta-1,4-diene-3,17-dione. Androstenedione + Acceptor <=> Androsta-1,4-diene-3,17-dione + Reduced acceptor (R09884, EC 1.3.99.4). Catalysed by 3-oxosteroid 1-dehydrogenase: D7D52_04450, D7D52_09700, D7D52_12095, D7D52_12635.
* Androsta-1,4-diene-3,17-dione <=> 9alpha-Hydroxyandrosta-1,4-diene-3,17-dione. Androsta-1,4-diene-3,17-dione + 2 Reduced ferredoxin + 2 H+ + Oxygen <=> 9alpha-Hydroxyandrosta-1,4-diene-3,17-dione + 2 Oxidized ferredoxin + H2O (R09860, EC 1.14.15.30). Catalysed by 3-ketosteroid 9alpha-monooxygenase subunit A: D7D52_04510, D7D52_06440, D7D52_09495, D7D52_14120, D7D52_29640; 3-ketosteroid 9alpha-monooxygenase subunit B: D7D52_07030, D7D52_09485, D7D52_10835.
* 3-Hydroxy-9,10-secoandrosta-1,3,5(10)-triene-9,17-dione <=> 3,4-Dihydroxy-9,10-secoandrosta-1,3,5(10)-triene-9,17-dione. 3-Hydroxy-9,10-secoandrosta-1,3,5(10)-triene-9,17-dione + Reduced FMN + Oxygen <=> 3,4-Dihydroxy-9,10-secoandrosta-1,3,5(10)-triene-9,17-dione + FMN + H2O (R09819, EC 1.14.14.12). Catalysed by 3-hydroxy-9,10-secoandrosta-1,3,5(10)-triene-9,17-dione monooxygenase: D7D52_04505, D7D52_09570, D7D52_17765, D7D52_20295.
* 3,4-Dihydroxy-9,10-secoandrosta-1,3,5(10)-triene-9,17-dione <=> 3-Hydroxy-5,9,17-trioxo-4,5:9,10-disecoandrosta-1(10),2-dien-4-oate. 3,4-Dihydroxy-9,10-secoandrosta-1,3,5(10)-triene-9,17-dione + Oxygen <=> 3-Hydroxy-5,9,17-trioxo-4,5:9,10-disecoandrosta-1(10),2-dien-4-oate (R04597, EC 1.13.11.25). Catalysed by 3,4-dihydroxy-9,10-secoandrosta-1,3,5(10)-triene-9,17-dione 4,5-dioxygenase: D7D52_04495, D7D52_09480.
* Links 3-Hydroxy-5,9,17-trioxo-4,5:9,10-disecoandrosta-1(10),2-dien-4-oate and 3-[(3aS,4S,7aS)-7a-Methyl-1,5-dioxo-octahydro-1H-inden-4-yl]propanoate. 3-Hydroxy-5,9,17-trioxo-4,5:9,10-disecoandrosta-1(10),2-dien-4-oate + H2O <=> 3-[(3aS,4S,7aS)-7a-Methyl-1,5-dioxo-octahydro-1H-inden-4-yl]propanoate + (2Z,4Z)-2-Hydroxyhexa-2,4-dienoate (R09883, EC 3.7.1.17). Catalysed by 4,5:9,10-diseco-3-hydroxy-5,9,17-trioxoandrosta-1(10),2-diene-4-oate hydrolase: D7D52_04500, D7D52_09565.
* 3-[(3aS,4S,7aS)-7a-Methyl-1,5-dioxo-octahydro-1H-inden-4-yl]propanoate <=> 3-[(3aS,4S,7aS)-7a-Methyl-1,5-dioxo-octahydro-1H-inden-4-yl]propanoyl-CoA. ATP + 3-[(3aS,4S,7aS)-7a-Methyl-1,5-dioxo-octahydro-1H-inden-4-yl]propanoate + CoA <=> AMP + Diphosphate + 3-[(3aS,4S,7aS)-7a-Methyl-1,5-dioxo-octahydro-1H-inden-4-yl]propanoyl-CoA (R10769, EC 6.2.1.41). Catalysed by HIP---CoA ligase: D7D52_04580, D7D52_09685.
* 3-[(3aS,4S,7aS)-7a-Methyl-1,5-dioxo-octahydro-1H-inden-4-yl]propanoyl-CoA <=> 3-[(3aS,4S,5R,7aS)-5-Hydroxy-7a-methyl-1-oxooctahydro-1H-inden-4-yl]propanoyl-CoA (R13475, EC 1.1.-.-). Catalysed by hydroxylacyl dehydrogenase: D7D52_04590.
* D-Mannonate <=> D-Fructuronate. D-Mannonate + NAD+ <=> D-Fructuronate + NADH + H+ (R02454, EC 1.1.1.57). Catalysed by fructuronate reductase: D7D52_20675.
* N-Succinyl-LL-2,6-diaminoheptanedioate <=> LL-2,6-Diaminoheptanedioate. N-Succinyl-LL-2,6-diaminoheptanedioate + H2O <=> Succinate + LL-2,6-Diaminoheptanedioate (R02734, EC 3.5.1.18). Catalysed by succinyl-diaminopimelate desuccinylase: D7D52_01335.
* LL-2,6-Diaminoheptanedioate <=> meso-2,6-Diaminoheptanedioate (R02735, EC 5.1.1.7). Catalysed by diaminopimelate epimerase: D7D52_14515.
* meso-2,6-Diaminoheptanedioate <=> L-Lysine. meso-2,6-Diaminoheptanedioate <=> L-Lysine + CO2 (R00451, EC 4.1.1.20). Catalysed by diaminopimelate decarboxylase: lysA (D7D52_15050), D7D52_17415, lysA (D7D52_30610).
* 2-Carboxy-2,5-dihydro-5-oxofuran-2-acetate <=> 2-Oxo-2,3-dihydrofuran-5-acetate. 2-Carboxy-2,5-dihydro-5-oxofuran-2-acetate <=> 2-Oxo-2,3-dihydrofuran-5-acetate + CO2 (R03470, EC 4.1.1.44). Catalysed by 4-carboxymuconolactone decarboxylase: D7D52_03620, D7D52_24135.
* D-Allose 6-phosphate <=> D-Allulose 6-phosphate (R09030, EC 5.3.1.6). Catalysed by ribose 5-phosphate isomerase B: D7D52_26810, D7D52_27025.
* 3-Hydroxy-3-(4-methylpent-3-en-1-yl)glutaryl-CoA <=> 7-Methyl-3-oxo-6-octenoyl-CoA. 3-Hydroxy-3-(4-methylpent-3-en-1-yl)glutaryl-CoA <=> 7-Methyl-3-oxo-6-octenoyl-CoA + Acetate (R08090, EC 4.1.3.4). Catalysed by hydroxymethylglutaryl-CoA lyase: D7D52_00855, D7D52_28010.
* 7-Methyl-3-oxo-6-octenoyl-CoA <=> 5-Methylhex-4-enoyl-CoA + Acetyl-CoA. 7-Methyl-3-oxo-6-octenoyl-CoA + CoA <=> 5-Methylhex-4-enoyl-CoA + Acetyl-CoA (R08091, EC 2.3.1.16). Catalysed by acetyl-CoA acyltransferase: D7D52_04605, D7D52_04680, D7D52_00605, D7D52_12220, D7D52_15785, D7D52_21845, D7D52_24385.
* (2E)-5-Methylhexa-2,4-dienoyl-CoA <=> 3-Hydroxy-5-methylhex-4-enoyl-CoA. (2E)-5-Methylhexa-2,4-dienoyl-CoA + H2O <=> 3-Hydroxy-5-methylhex-4-enoyl-CoA (R08093, EC 4.2.1.17). Catalysed by enoyl-CoA hydratase: D7D52_07085, D7D52_09075, D7D52_15130, D7D52_22990; 3-hydroxyacyl-CoA dehydrogenase / enoyl-CoA hydratase / 3-hydroxybutyryl-CoA epimerase: D7D52_28980.
* 3-Hydroxy-5-methylhex-4-enoyl-CoA <=> 5-Methyl-3-oxo-4-hexenoyl-CoA. 3-Hydroxy-5-methylhex-4-enoyl-CoA + NAD+ <=> 5-Methyl-3-oxo-4-hexenoyl-CoA + NADH + H+ (R08094, EC 1.1.1.35). Catalysed by 3-hydroxyacyl-CoA dehydrogenase / enoyl-CoA hydratase / 3-hydroxybutyryl-CoA epimerase: D7D52_28980.
* 5-Methyl-3-oxo-4-hexenoyl-CoA <=> 3-Methylcrotonyl-CoA. 5-Methyl-3-oxo-4-hexenoyl-CoA + CoA <=> 3-Methylcrotonyl-CoA + Acetyl-CoA (R08095, EC 2.3.1.16). Catalysed by acetyl-CoA acyltransferase: D7D52_04605, D7D52_04680, D7D52_00605, D7D52_12220, D7D52_15785, D7D52_21845, D7D52_24385.
* O-Phospho-L-serine <=> 3-Phosphonooxypyruvate. O-Phospho-L-serine + 2-Oxoglutarate <=> 3-Phosphonooxypyruvate + L-Glutamate (R04173, EC 2.6.1.52). Catalysed by phosphoserine aminotransferase: D7D52_05410.
* 2,3,4,5-Tetrahydrodipicolinate <=> (2S,4S)-4-Hydroxy-2,3,4,5-tetrahydrodipicolinate. 2,3,4,5-Tetrahydrodipicolinate + NAD+ + H2O <=> (2S,4S)-4-Hydroxy-2,3,4,5-tetrahydrodipicolinate + NADH + H+ (R04198, EC 1.17.1.8). Catalysed by 4-hydroxy-tetrahydrodipicolinate reductase: D7D52_24785, D7D52_29480.
* 2,3,4,5-Tetrahydrodipicolinate <=> (2S,4S)-4-Hydroxy-2,3,4,5-tetrahydrodipicolinate. 2,3,4,5-Tetrahydrodipicolinate + NADP+ + H2O <=> (2S,4S)-4-Hydroxy-2,3,4,5-tetrahydrodipicolinate + NADPH + H+ (R04199, EC 1.17.1.8). Catalysed by 4-hydroxy-tetrahydrodipicolinate reductase: D7D52_24785, D7D52_29480.
* Protoanemonin <=> cis-Acetylacrylate. Protoanemonin + H2O <=> cis-Acetylacrylate (R05510, EC 3.1.1.45). Catalysed by carboxymethylenebutenolidase: D7D52_10675.
* 2,3,4,5-Tetrahydrodipicolinate <=> N-Succinyl-2-L-amino-6-oxoheptanedioate. Succinyl-CoA + 2,3,4,5-Tetrahydrodipicolinate + H2O <=> CoA + N-Succinyl-2-L-amino-6-oxoheptanedioate (R04365, EC 2.3.1.117). Catalysed by 2,3,4,5-tetrahydropyridine-2,6-dicarboxylate N-succinyltransferase: dapD (D7D52_01340).
* N-Succinyl-LL-2,6-diaminoheptanedioate <=> N-Succinyl-2-L-amino-6-oxoheptanedioate. N-Succinyl-LL-2,6-diaminoheptanedioate + 2-Oxoglutarate <=> N-Succinyl-2-L-amino-6-oxoheptanedioate + L-Glutamate (R04475, EC 2.6.1.17). Catalysed by acetylornithine/N-succinyldiaminopimelate aminotransferase: D7D52_22570; N-succinyldiaminopimelate aminotransferase: dapC (D7D52_05295), D7D52_13875.
* cis-4-Carboxymethylenebut-2-en-4-olide <=> 2-Maleylacetate. cis-4-Carboxymethylenebut-2-en-4-olide + H2O <=> 2-Maleylacetate (R03893, EC 3.1.1.45). Catalysed by carboxymethylenebutenolidase: D7D52_10675.
* 1,2-Dichloroethane <=> 2-Chloroethanol. 1,2-Dichloroethane + H2O <=> 2-Chloroethanol + Hydrochloric acid (R05284, EC 3.8.1.5). Catalysed by haloalkane dehalogenase: D7D52_31425.
* Chloroacetaldehyde <=> Chloroacetic acid. Chloroacetaldehyde + NAD+ + H2O <=> Chloroacetic acid + NADH + H+ (R05286, EC 1.2.1.3). Catalysed by aldehyde dehydrogenase (NAD+): D7D52_03635, D7D52_21545.
* Chloroacetic acid <=> Glycolate. Chloroacetic acid + H2O <=> Glycolate + Hydrochloric acid (R05287, EC 3.8.1.2, 3.8.1.3). Catalysed by 2-haloacid dehalogenase: D7D52_10545; haloacetate dehalogenase: D7D52_03370, D7D52_23815.
* trans-1,3-Dichloropropene <=> trans-3-Chloro-2-propene-1-ol. trans-1,3-Dichloropropene + H2O <=> trans-3-Chloro-2-propene-1-ol + Hydrochloric acid (R05367, EC 3.8.1.5). Catalysed by haloalkane dehalogenase: D7D52_31425.
* trans-3-Chloro-2-propene-1-ol <=> trans-3-Chloroallyl aldehyde. trans-3-Chloro-2-propene-1-ol + NAD+ <=> trans-3-Chloroallyl aldehyde + NADH + H+ (R05233, EC 1.1.1.1). Catalysed by alcohol dehydrogenase: D7D52_12430, D7D52_14180; alcohol dehydrogenase, propanol-preferring: D7D52_02000.
* trans-3-Chloroallyl aldehyde <=> trans-3-Chloroacrylic acid. trans-3-Chloroallyl aldehyde + H2O <=> trans-3-Chloroacrylic acid + 2 H+ (R05237, EC 1.2.1.3). Catalysed by aldehyde dehydrogenase (NAD+): D7D52_03635, D7D52_21545.
* cis-1,3-Dichloropropene <=> cis-3-Chloro-2-propene-1-ol. cis-1,3-Dichloropropene + H2O <=> cis-3-Chloro-2-propene-1-ol + Hydrochloric acid (R05368, EC 3.8.1.5). Catalysed by haloalkane dehalogenase: D7D52_31425.
* cis-3-Chloro-2-propene-1-ol <=> cis-3-Chloroallyl aldehyde. cis-3-Chloro-2-propene-1-ol + NAD+ <=> cis-3-Chloroallyl aldehyde + NADH + H+ (R05234, EC 1.1.1.1). Catalysed by alcohol dehydrogenase: D7D52_12430, D7D52_14180; alcohol dehydrogenase, propanol-preferring: D7D52_02000.
* cis-3-Chloroallyl aldehyde <=> cis-3-Chloroacrylic acid. cis-3-Chloroallyl aldehyde + H2O <=> cis-3-Chloroacrylic acid + 2 H+ (R05238, EC 1.2.1.3). Catalysed by aldehyde dehydrogenase (NAD+): D7D52_03635, D7D52_21545.
* 1,3,4,6-Tetrachloro-1,4-cyclohexadiene <=> 2,4,5-Trichloro-2,5-cyclohexadiene-1-ol. 1,3,4,6-Tetrachloro-1,4-cyclohexadiene + H2O <=> 2,4,5-Trichloro-2,5-cyclohexadiene-1-ol + Hydrochloric acid (R05369, EC 3.8.1.5). Catalysed by haloalkane dehalogenase: D7D52_31425.
* 2,4,5-Trichloro-2,5-cyclohexadiene-1-ol <=> 2,5-Dichloro-2,5-cyclohexadiene-1,4-diol. 2,4,5-Trichloro-2,5-cyclohexadiene-1-ol + H2O <=> 2,5-Dichloro-2,5-cyclohexadiene-1,4-diol + Hydrochloric acid (R05370, EC 3.8.1.5). Catalysed by haloalkane dehalogenase: D7D52_31425.
* Benzoylacetyl-CoA <=> Benzoyl-CoA. Benzoylacetyl-CoA + CoA <=> Benzoyl-CoA + Acetyl-CoA (R05506, EC 2.3.1.16). Catalysed by acetyl-CoA acyltransferase: D7D52_04605, D7D52_04680, D7D52_00605, D7D52_12220, D7D52_15785, D7D52_21845, D7D52_24385.
* 3-(3-Hydroxyphenyl)propanoic acid <=> 3-(2,3-Dihydroxyphenyl)propanoate. 3-(3-Hydroxyphenyl)propanoic acid + Oxygen + NADH + H+ <=> 3-(2,3-Dihydroxyphenyl)propanoate + H2O + NAD+ (R06786, EC 1.14.13.127). Catalysed by 3-(3-hydroxy-phenyl)propionate hydroxylase: D7D52_17925.
* Phenylpropanoate <=> cis-3-(Carboxy-ethyl)-3,5-cyclo-hexadiene-1,2-diol. Phenylpropanoate + Oxygen + NADH + H+ <=> cis-3-(Carboxy-ethyl)-3,5-cyclo-hexadiene-1,2-diol + NAD+ (R06782, EC 1.14.12.19). Catalysed by 3-phenylpropionate/trans-cinnamate dioxygenase ferredoxin reductase component: D7D52_07460, D7D52_26795.
* cis-2-Chloro-4-carboxymethylenebut-2-en-1,4-olide <=> 2-Chloromaleylacetate. cis-2-Chloro-4-carboxymethylenebut-2-en-1,4-olide + H2O <=> 2-Chloromaleylacetate (R05511, EC 3.1.1.45). Catalysed by carboxymethylenebutenolidase: D7D52_10675.
* trans-4-Carboxymethylenebut-2-en-4-olide <=> 2-Maleylacetate. trans-4-Carboxymethylenebut-2-en-4-olide + H2O <=> 2-Maleylacetate (R06838, EC 3.1.1.45). Catalysed by carboxymethylenebutenolidase: D7D52_10675.
* Urea-1-carboxylate <=> CO2. Urea-1-carboxylate + H2O <=> 2 CO2 + 2 Ammonia (R00005, EC 3.5.1.54). Catalysed by allophanate hydrolase: atzF (D7D52_03330), D7D52_26005.
* (R)-Limonene <=> Limonene-1,2-epoxide. (R)-Limonene + NADH + Oxygen + H+ <=> Limonene-1,2-epoxide + NAD+ + H2O (R06398, EC 1.14.13.107). Catalysed by limonene 1,2-monooxygenase: D7D52_20465.
* Limonene-1,2-epoxide <=> Limonene-1,2-diol. Limonene-1,2-epoxide + H2O <=> Limonene-1,2-diol (R05784, EC 3.3.2.8). Catalysed by limonene-1,2-epoxide hydrolase: D7D52_01630.
* 2,5-Dichloro-carboxymethylenebut-2-en-4-olide <=> 2,5-Dichloro-4-oxohex-2-enedioate. 2,5-Dichloro-carboxymethylenebut-2-en-4-olide + H2O <=> 2,5-Dichloro-4-oxohex-2-enedioate (R06835, EC 3.1.1.45). Catalysed by carboxymethylenebutenolidase: D7D52_10675.
* 1-Hydroxymethylnaphthalene <=> 1-Naphthaldehyde. 1-Hydroxymethylnaphthalene + NAD+ <=> 1-Naphthaldehyde + NADH + H+ (R06917, EC 1.1.1.1). Catalysed by alcohol dehydrogenase: D7D52_12430, D7D52_14180; alcohol dehydrogenase, propanol-preferring: D7D52_02000.
* (2-Naphthyl)methanol <=> 2-Naphthaldehyde. (2-Naphthyl)methanol + NAD+ <=> 2-Naphthaldehyde + NADH + H+ (R06927, EC 1.1.1.1). Catalysed by alcohol dehydrogenase: D7D52_12430, D7D52_14180; alcohol dehydrogenase, propanol-preferring: D7D52_02000.
* 2-Phenylacetamide <=> Phenylacetic acid. 2-Phenylacetamide + H2O <=> Phenylacetic acid + Ammonia (R02540, EC 3.5.1.4). Catalysed by amidase: D7D52_04040, D7D52_12235, D7D52_13990, D7D52_14125, D7D52_22740, D7D52_27685.
* Phenylacetonitrile <=> Phenylacetic acid. Phenylacetonitrile + 2 H2O <=> Phenylacetic acid + Ammonia (R07855, EC 3.5.5.1). Catalysed by nitrilase: D7D52_25550, D7D52_25560.
* beta-1,2,3,4,5,6-Hexachlorocyclohexane <=> beta-2,3,4,5,6-Pentachlorocyclohexanol. beta-1,2,3,4,5,6-Hexachlorocyclohexane + H2O <=> beta-2,3,4,5,6-Pentachlorocyclohexanol + Hydrochloric acid (R07669, EC 3.8.1.5). Catalysed by haloalkane dehalogenase: D7D52_31425.
* beta-2,3,4,5,6-Pentachlorocyclohexanol <=> beta-2,3,5,6-Tetrachloro-1,4-cyclohexanediol. beta-2,3,4,5,6-Pentachlorocyclohexanol + H2O <=> beta-2,3,5,6-Tetrachloro-1,4-cyclohexanediol + Hydrochloric acid (R07670, EC 3.8.1.5). Catalysed by haloalkane dehalogenase: D7D52_31425.
* Thiobenzamide <=> Thiobenzamide S-oxide. Thiobenzamide + Oxygen + NADPH + H+ <=> Thiobenzamide S-oxide + NADP+ + H2O (R07836, EC 1.14.13.-). Catalysed by monooxygenase: D7D52_10990, D7D52_20435.
* Thiobenzamide S-oxide <=> Thiobenzamide S,S-dioxide. Thiobenzamide S-oxide + NADPH + H+ + Oxygen <=> Thiobenzamide S,S-dioxide + NADP+ + H2O (R07837, EC 1.14.13.-). Catalysed by monooxygenase: D7D52_10990, D7D52_20435.
* Benzonitrile <=> Benzoate. Benzonitrile + 2 H2O <=> Benzoate + Ammonia (R05591, EC 3.5.5.1). Catalysed by nitrilase: D7D52_25550, D7D52_25560.
* Benzamide <=> Benzoate. Benzamide + H2O <=> Benzoate + Ammonia (R05590, EC 3.5.1.4). Catalysed by amidase: D7D52_04040, D7D52_12235, D7D52_13990, D7D52_14125, D7D52_22740, D7D52_27685.
* Links (R)-(+)-Citronellal and Citronellate. (R)-(+)-Citronellal + NAD+ + H2O <=> Citronellate + NADH + H+ (R08087, EC 1.2.1.-). Catalysed by citronellol/citronellal dehydrogenase: D7D52_24965.
* Links (S)-(-)-Citronellal and Citronellate. (S)-(-)-Citronellal + NAD+ + H2O <=> Citronellate + NADH + H+ (R08096, EC 1.2.1.-). Catalysed by citronellol/citronellal dehydrogenase: D7D52_24965.
* 5-Fluoromuconolactone <=> 2-Maleylacetate. 5-Fluoromuconolactone + H2O <=> 2-Maleylacetate + Hydrofluoric acid (R08120, EC 3.1.1.45). Catalysed by carboxymethylenebutenolidase: D7D52_10675.
* 4-Fluoromuconolactone <=> 2-Maleylacetate. 4-Fluoromuconolactone + H2O <=> 2-Maleylacetate + Hydrofluoric acid (R08121, EC 3.1.1.45). Catalysed by carboxymethylenebutenolidase: D7D52_10675.
* 2,3,5-Trichlorodienelactone <=> 2,3,5-Trichloromaleylacetate. 2,3,5-Trichlorodienelactone + H2O <=> 2,3,5-Trichloromaleylacetate (R09136, EC 3.1.1.45). Catalysed by carboxymethylenebutenolidase: D7D52_10675.
* 3-Chloro-2-methyldienelactone <=> 3-Chloro-2-methylmaleylacetate. 3-Chloro-2-methyldienelactone + H2O <=> 3-Chloro-2-methylmaleylacetate (R09220, EC 3.1.1.45). Catalysed by carboxymethylenebutenolidase: D7D52_10675.
* 2-Chloro-5-methyl-cis-dienelactone <=> 2-Chloro-5-methylmaleylacetate. 2-Chloro-5-methyl-cis-dienelactone + H2O <=> 2-Chloro-5-methylmaleylacetate (R09222, EC 3.1.1.45). Catalysed by carboxymethylenebutenolidase: D7D52_10675.
* (S)-Limonene <=> (4S)-Limonene-1,2-epoxide. (S)-Limonene + NADH + H+ + Oxygen <=> (4S)-Limonene-1,2-epoxide + NAD+ + H2O (R09385, EC 1.14.13.107). Catalysed by limonene 1,2-monooxygenase: D7D52_20465.
* (4S)-Limonene-1,2-epoxide <=> (1R,2R,4S)-Limonene-1,2-diol. (4S)-Limonene-1,2-epoxide + H2O <=> (1R,2R,4S)-Limonene-1,2-diol (R09387, EC 3.3.2.8). Catalysed by limonene-1,2-epoxide hydrolase: D7D52_01630.
* (S)-Limonene <=> (4S)-Limonene-1,2-epoxide. (S)-Limonene + NADPH + Oxygen + H+ <=> (4S)-Limonene-1,2-epoxide + NADP+ + H2O (R09389, EC 1.14.13.107). Catalysed by limonene 1,2-monooxygenase: D7D52_20465.
* (R)-Limonene <=> Limonene-1,2-epoxide. (R)-Limonene + NADPH + Oxygen + H+ <=> Limonene-1,2-epoxide + NADP+ + H2O (R09393, EC 1.14.13.107). Catalysed by limonene 1,2-monooxygenase: D7D52_20465.
* 1D-chiro-Inositol <=> 1-Keto-D-chiro-inositol. 1D-chiro-Inositol + NAD+ <=> 1-Keto-D-chiro-inositol + NADH + H+ (R09951, EC 1.1.1.369). Catalysed by myo-inositol 2-dehydrogenase / D-chiro-inositol 1-dehydrogenase: D7D52_33480.
* 5-Androstene-3,17-dione <=> Androstenedione (R09955, EC 5.3.3.1). Catalysed by steroid Delta-isomerase: D7D52_00335, D7D52_04690, D7D52_09895.
* Links beta-Citronellol and (R)-(+)-Citronellal. beta-Citronellol + NAD+ <=> (R)-(+)-Citronellal + NADH + H+ (R10125, EC 1.1.1.-). Catalysed by citronellol/citronellal dehydrogenase: D7D52_24965.
* Links (-)-Citronellol and (S)-(-)-Citronellal. (-)-Citronellol + NAD+ <=> (S)-(-)-Citronellal + NADH + H+ (R10126, EC 1.1.1.-). Catalysed by citronellol/citronellal dehydrogenase: D7D52_24965.
* Methanesulfonic acid <=> Sulfite. Methanesulfonic acid + Reduced FMN + Oxygen <=> FMN + Sulfite + H2O + Formaldehyde (R10206, EC 1.14.14.34, 1.14.14.5). Catalysed by FMN reductase: D7D52_23895; alkanesulfonate monooxygenase: D7D52_14850, D7D52_30460.
* 2-Aminoethylphosphonate <=> Phosphonoacetaldehyde. 2-Aminoethylphosphonate + Oxygen + H2O <=> Phosphonoacetaldehyde + Ammonia + Hydrogen peroxide (R13389, EC 1.5.3.27). Catalysed by 2-(methylaminoethyl)phosphonate oxidase: D7D52_31585.
* 3,24-Dioxocholest-4-en-26-oyl-CoA <=> 3-Oxochol-4-en-24-oyl-CoA. 3,24-Dioxocholest-4-en-26-oyl-CoA + CoA <=> 3-Oxochol-4-en-24-oyl-CoA + Propanoyl-CoA (R13467, EC 2.3.1.16). Catalysed by acetyl-CoA acyltransferase: D7D52_04605, D7D52_04680, D7D52_00605, D7D52_12220, D7D52_15785, D7D52_21845, D7D52_24385.
* 3-Oxochol-4-en-24-oyl-CoA <=> 3-Oxochol-4,22-dien-24-oyl-CoA. 3-Oxochol-4-en-24-oyl-CoA + Acceptor <=> 3-Oxochol-4,22-dien-24-oyl-CoA + Reduced acceptor (R13468, EC 1.3.99.-). Catalysed by 3-oxochol-4-en-24-oyl-CoA dehydrogenase: D7D52_04330.
* (22S)-Hydroxy-3-oxochol-4-en-24-oyl-CoA <=> 3,22-Dioxochol-4-en-24-oyl-CoA. (22S)-Hydroxy-3-oxochol-4-en-24-oyl-CoA + NAD+ <=> 3,22-Dioxochol-4-en-24-oyl-CoA + NADH + H+ (R13470, EC 1.1.1.-). Catalysed by (22S)-hydroxy-3-oxochol-4-en-24-oyl-CoA dehydrogenase: D7D52_04765.
* 3,22-Dioxochol-4-en-24-oyl-CoA <=> 3-Oxopregnene-20-carboxyl-CoA. 3,22-Dioxochol-4-en-24-oyl-CoA + CoA <=> 3-Oxopregnene-20-carboxyl-CoA + Acetyl-CoA (R13471, EC 2.3.1.16). Catalysed by acetyl-CoA acyltransferase: D7D52_04605, D7D52_04680, D7D52_00605, D7D52_12220, D7D52_15785, D7D52_21845, D7D52_24385.
* 3-Oxo-4,17-pregnadiene-20-carboxyl-CoA <=> 17-Hydroxy-3-oxo-4-pregnene-20-carboxyl-CoA. 3-Oxo-4,17-pregnadiene-20-carboxyl-CoA + H2O <=> 17-Hydroxy-3-oxo-4-pregnene-20-carboxyl-CoA (R13473, EC 4.2.1.-). Catalysed by 3-oxo-4,17-pregnadiene-20-carboxyl-CoA hydratase alpha subunit: D7D52_04345; 3-oxo-4,17-pregnadiene-20-carboxyl-CoA hydratase beta subunit: D7D52_04350.
* 17-Hydroxy-3-oxo-4-pregnene-20-carboxyl-CoA <=> Androstenedione. 17-Hydroxy-3-oxo-4-pregnene-20-carboxyl-CoA <=> Androstenedione + Propanoyl-CoA (R13474, EC 4.1.3.-). Catalysed by 17-hydroxy-3-oxo-4-pregnene-20-carboxyl-CoA lyase: D7D52_04355.
* (2E)-3-[(3aS,4S,5R,7aS)-5-Hydroxy-7a-methyl-1-oxooctahydro-1H-inden-4-yl]prop-2-enoyl-CoA <=> 3-[(3aS,4S,5R,7aS)-5-Hydroxy-7a-methyl-1-oxooctahydro-1H-inden-4-yl]-3-hydroxypropanoyl-CoA. (2E)-3-[(3aS,4S,5R,7aS)-5-Hydroxy-7a-methyl-1-oxooctahydro-1H-inden-4-yl]prop-2-enoyl-CoA + H2O <=> 3-[(3aS,4S,5R,7aS)-5-Hydroxy-7a-methyl-1-oxooctahydro-1H-inden-4-yl]-3-hydroxypropanoyl-CoA (R13477, EC 4.2.1.-). Catalysed by enoyl-CoA hydratase: D7D52_18730.
* 3-[(3aS,4S,5R,7aS)-5-Hydroxy-7a-methyl-1-oxooctahydro-1H-inden-4-yl]-3-oxopropanoyl-CoA <=> (3aS,4S,5R,7aS)-5-Hydroxy-7a-methyl-1-oxooctahydro-1H-indene-4-carboxyl-CoA + Acetyl-CoA. 3-[(3aS,4S,5R,7aS)-5-Hydroxy-7a-methyl-1-oxooctahydro-1H-inden-4-yl]-3-oxopropanoyl-CoA + CoA <=> (3aS,4S,5R,7aS)-5-Hydroxy-7a-methyl-1-oxooctahydro-1H-indene-4-carboxyl-CoA + Acetyl-CoA (R13479, EC 2.3.1.16). Catalysed by acetyl-CoA acyltransferase: D7D52_04605, D7D52_04680, D7D52_00605, D7D52_12220, D7D52_15785, D7D52_21845, D7D52_24385.
* (3aS,4S,5R,7aS)-5-Hydroxy-7a-methyl-1-oxooctahydro-1H-indene-4-carboxyl-CoA <=> (7aS)-7a-Methyl-1,5-dioxo-2,3,5,6,7,7a-hexahydro-1H-indene-4-carboxyl-CoA (R13480). Catalysed by hydroxylacyl dehydrogenase: D7D52_04590; acyl-CoA dehydrogenase: D7D52_04630.
* (3R)-2-(2-carboxyethyl)-3-methyl-6-oxocyclohex-1-ene-1-carboxyl-CoA <=> 9-Carboxy-6-methyl-3,7-dioxononanoyl-CoA. (3R)-2-(2-carboxyethyl)-3-methyl-6-oxocyclohex-1-ene-1-carboxyl-CoA + H2O <=> 9-Carboxy-6-methyl-3,7-dioxononanoyl-CoA (R13482, EC 4.1.-.-). Catalysed by COCHEA-CoA hydrolase alpha subunit: D7D52_04640; COCHEA-CoA hydrolase beta subunit: D7D52_04635.
* 9-Carboxy-6-methyl-3,7-dioxononanoyl-CoA <=> 7-Carboxy-4-methyl-5-oxoheptanoyl-CoA. 9-Carboxy-6-methyl-3,7-dioxononanoyl-CoA + CoA <=> 7-Carboxy-4-methyl-5-oxoheptanoyl-CoA + Acetyl-CoA (R13483, EC 2.3.1.16). Catalysed by acetyl-CoA acyltransferase: D7D52_04605, D7D52_04680, D7D52_00605, D7D52_12220, D7D52_15785, D7D52_21845, D7D52_24385.
* Guanidine <=> Carboxyguanidine. ATP + Guanidine + HCO3- <=> ADP + Orthophosphate + Carboxyguanidine (R13626, EC 6.3.4.26). Catalysed by urea/guanidine carboxylase: D7D52_03325.
* Carboxyguanidine <=> Urea-1-carboxylate. Carboxyguanidine + H2O <=> Urea-1-carboxylate + Ammonia (R13628, EC 3.5.1.140). Catalysed by carboxyguanidine deiminase: D7D52_03315; carboxyguanidine deiminase: D7D52_03320.

Other genes on the map
* D7D52_03155: CoA transferase [K01796; EC 5.1.99.4]
* D7D52_31150: CoA transferase [K01796; EC 5.1.99.4]
* sfnG (D7D52_18080): dimethyl sulfone monooxygenase SfnG [K17228; EC 1.14.14.35]
* D7D52_04335: acyl-CoA dehydrogenase [K22821; EC 1.3.99.-]
* D7D52_04340: acyl-CoA dehydrogenase [K22822; EC 1.3.99.-]
* D7D52_04445: MaoC family dehydratase [K28218; EC 4.2.1.-]
* D7D52_04560: acyl-CoA dehydrogenase [K28221; EC 1.3.99.-]
* D7D52_04585: acyl-CoA dehydrogenase [K28222; EC 1.3.99.-]
* D7D52_04655: SDR family NAD(P)-dependent oxidoreductase [K28225; EC 1.1.-.-]
* D7D52_04645: enoyl-CoA hydratase family protein [K28227; EC 4.1.-.-]
* D7D52_04570: acyl-CoA dehydrogenase [K28230; EC 1.3.99.-]
* D7D52_04565: acyl-CoA dehydrogenase [K28231; EC 1.3.99.-]
* D7D52_04575: enoyl-CoA hydratase [K28232; EC 4.2.1.-]

Modules complete in this genome
* Ectoine biosynthesis, aspartate => ectoine (M00033)
* Pentose phosphate pathway (Pentose phosphate cycle) (M00004)
* Pentose phosphate pathway, oxidative phase, glucose-6P => ribulose-5P (M00006)
* Pentose phosphate pathway, non-oxidative phase, fructose-6P => ribose-5P (M00007)
* Assimilatory sulfate reduction, sulfate => H2S (M00176)
* Dissimilatory nitrate reduction, nitrate => ammonia (M00530)
* Phosphate acetyltransferase-acetate kinase pathway, acetyl-CoA => acetate (M00579)
* CAM (Crassulacean acid metabolism), dark (M00168)
* Reductive pentose phosphate cycle (Calvin cycle) (M00165)
* Methylcitrate cycle (M00982)

Related pathways
* Glycolysis / Gluconeogenesis; Citrate cycle (TCA cycle); Pentose phosphate pathway; Fructose and mannose metabolism; Ascorbate and aldarate metabolism; Purine metabolism; Glycine, serine and threonine metabolism; Lysine biosynthesis; Lysine degradation; Tyrosine metabolism; Phenylalanine metabolism; Chlorocyclohexane and chlorobenzene degradation; Benzoate degradation; Fluorobenzoate degradation; Inositol phosphate metabolism; Pyruvate metabolism; Dioxin degradation; Xylene degradation; Toluene degradation; Chloroalkane and chloroalkene degradation; Naphthalene degradation; Aminobenzoate degradation; Glyoxylate and dicarboxylate metabolism; Styrene degradation; Methane metabolism; Carbon fixation by Calvin cycle; Other carbon fixation pathways; Vitamin B6 metabolism; Nicotinate and nicotinamide metabolism; Atrazine degradation; Limonene degradation; Pinene, camphor and geraniol degradation; Nitrogen metabolism; Sulfur metabolism; Caprolactam degradation; Steroid degradation
